pentose phosphate pathway (non-oxidative branch) in Opitutus sp. GAS368
Subsystem of Opitutus_sp_GAS368 (AuReMe/HoloInteract), a genome-scale metabolic model of Opitutus sp. GAS368. It holds 5 reactions and 5 genes.

1. transketolase
   D-sedoheptulose 7-phosphate + D-glyceraldehyde 3-phosphate <-> D-ribose 5-phosphate + D-xylulose 5-phosphate  (cytosol)
   Genes: BLU29_RS00420

2. ribose 5-phosphate isomerase B
   D-ribose 5-phosphate <-> D-ribulose 5-phosphate  (cytosol)
   Genes: BLU29_RS02200

3. ribulose-phosphate 3-epimerase
   D-ribulose 5-phosphate <-> D-xylulose 5-phosphate  (cytosol)
   Genes: BLU29_RS15585

4. transketolase
   D-erythrose 4-phosphate + D-xylulose 5-phosphate <-> β-D-fructofuranose 6-phosphate + D-glyceraldehyde 3-phosphate  (cytosol)
   Genes: BLU29_RS00420

5. transaldolase
   D-sedoheptulose 7-phosphate + D-glyceraldehyde 3-phosphate <-> β-D-fructofuranose 6-phosphate + D-erythrose 4-phosphate  (cytosol)
   Genes: (BLU29_RS11495) or (BLU29_RS05945)